2702.332 (emmamglass/Gardnerella_Pangenome), a genome-scale metabolic model of Gardnerella vaginalis: subsystems with one or two reactions
The model file names no subsystems; reactions are grouped by the subsystem or pathway that their identifiers have in BiGG, VMH, KEGG or MetaCyc, so a group may be only a fragment of its pathway.
Identifiers like vir:X953_15095 are KEGG genes, often of other species, which seem to stand in for this genome's matching genes.

Sphingolipid metabolism
1. Sulfatide sulfohydrolase (rxn06798_c), EC 3.1.6.1, 3.1.6.8
   Sulfatide + H2O <-> Sulfate + H+ + Cerebroside  (cytosol)
   Genes: vir:X953_15095

Steroid hormone biosynthesis
1. Estrone 3-sulfate sulfohydrolase (rxn02798_c), EC 3.1.6.1, 3.1.6.2
   Estrone 3-sulfate + H2O -> Estrone + Sulfate + H+  (cytosol)
   Genes: vir:X953_15095

D-Alanine metabolism
1. ALAR (rxn38030_c), EC 5.1.1.1
   L-Alanine <-> D-Alanine  (cytosol)
   Genes: coa:DR71_1499 or rrs:RoseRS_2559 or gva:HMPREF0424_1052
2. ALAALAr (rxn38070_c), EC 6.3.2.4
   ATP + 2 D-Alanine -> Ala-Ala + ADP + Phosphate + H+  (cytosol)
   Genes: gva:HMPREF0424_1233

Ascorbate and aldarate metabolism
1. rxn07486 (rxn07486_c), EC 2.7.1.69
   L-Ascorbate + Protein N-pros-phosphohistidine <-> L-Ascorbate 6-phosphate + Protein histidine  (cytosol)
   Genes: gva:HMPREF0424_1264 or gva:HMPREF0424_1267 or gva:HMPREF0424_1266 or gva:HMPREF0424_0633

Glyoxylate and dicarboxylate metabolism
1. Formyltetrahydrofolate Hydrolase (rxn32194_c), EC 3.5.1.10
   10-Formyltetrahydrofolate + H2O <-> Formate + H+ + Tetrahydrofolate  (cytosol)
   Genes: sali:L593_08190
2. Phosphoglycolate Phosphatase, Glyoxysomal (rxn35247_c), EC 3.1.3.18
   2-Phosphoglycolate + H2O -> Glycolate + Phosphate  (cytosol)
   Genes: cter:A606_04300 or gva:HMPREF0424_0795

Caprolactam degradation
1. epsilon-Caprolactone lactonohydrolase (rxn02663_c), EC 3.1.1.-, 3.1.1.17
   2-Oxepanone + H2O -> 6-Hydroxyhexanoate + H+  (cytosol)
   Genes: lmoi:VV02_08280

N-Glycan biosynthesis
1. GDPmannose:dolichyl-phosphate O-beta-D-mannosyltransferase (rxn05918_c), EC 2.4.1.83
   GDP-mannose + Dolichyl phosphate + H+ <-> Dolichyl phosphate D-mannose + GDP  (cytosol)
   Genes: nsr:NS506_07821 or mag:amb1082

Biotin metabolism
1. Biotin:CoA ligase (AMP-forming) (rxn00792_c), EC 6.2.1.11, 6.3.4.10, 6.3.4.11
   BIOT + ATP -> Biotinyl-5-AMP + PPi  (cytosol)
   Genes: gva:HMPREF0424_1201 or wci:WS105_0555
2. Biotinyl-5'-AMP:apo-[carboxylase] ligase (AMP-forming) (rxn06864_c), EC 6.3.4.10, 6.3.4.11, 6.3.4.15
   Apo-[carboxylase] + Biotinyl-5-AMP <-> Holo-[carboxylase] + AMP + 2 H+  (cytosol)
   Genes: gva:HMPREF0424_1201 or wci:WS105_0555

Biosynthesis of ansamycins
1. 1-deoxy-1-imino-D-erythrose 4-phosphate synthase (rxn38499_c), EC 2.2.1.1
   Aminofructose 6-phosphate + ribose-5-phosphate <-> Iminoerythrose 4-phosphate + Sedoheptulose7-phosphate  (cytosol)
   Genes: gva:HMPREF0424_0902 or apv:Apar_0129

molybdenum cofactor biosynthesis
1. ATP:molybdopterin adenylyltransferase (rxn16574_c), EC 2.7.7.75
   Molybdopterin + ATP <-> 5'-O-{[({[(5aR,8R,9aR)-2-amino-4-oxo-6-sulfanyl-7-sulfido-3,5,5a,8,9a,10-hexahydro-4H-pyrano[3,2-g]pteridin-8-yl]methoxy}phosphinato)oxy]phosphinato}adenosine + PPi  (cytosol)
   Genes: bbay:A4V04_07180
2. Adenylyl-Molybdopterin:Molybdate Molybdate Transferase (Amp-Forming) (rxn16583_c), EC 2.10.1.1
   Molybdate + 5'-O-{[({[(5aR,8R,9aR)-2-amino-4-oxo-6-sulfanyl-7-sulfido-3,5,5a,8,9a,10-hexahydro-4H-pyrano[3,2-g]pteridin-8-yl]methoxy}phosphinato)oxy]phosphinato}adenosine + H+ <-> Mo-molybdopterin + H2O + AMP  (cytosol)
   Genes: aai:AARI_04680 or iva:Isova_2221

ribose phosphorylation
1. D-Ribose Pyranase (rxn11775_c), EC 5.-.-.-, 5.4.99.-, 5.4.99.62
   Ribose <-> beta-D-Ribofuranose  (cytosol)
   Genes: gva:HMPREF0424_1335

Styrene degradation
1. Acrylamidase (rxn38278_c), EC 3.5.1.4
   Acrylamide + H2O -> Acrylate + NH3  (cytosol)
   Genes: vei:Veis_0353 or lagg:B0E33_10030

Tryptophan metabolism
1. Indole Acetamide Hydrolase (rxn38702_c), EC 3.5.1.4
   Indole-3-acetamide + H2O -> Indoleacetate + NH3  (cytosol)
   Genes: vei:Veis_0353 or lagg:B0E33_10030
2. Acetyl-CoA:aralkylamine N-acetyltransferase (rxn02084_c), EC 2.3.1.87
   Serotonin + Acetyl-CoA -> N-Acetylserotonin + CoA + H+  (cytosol)
   Genes: sff:FOB90_08355

Chloroalkane and chloroalkene degradation
1. Reduced Ferredoxin:Acetylene Oxidoreductase (Atp-Hydrolysing) (rxn06926_c), EC 1.18.6.1
   Ethyne + H2O + ATP + H+ + Reducedferredoxin <-> Ethylene + ADP + Phosphate + Oxidizedferredoxin  (cytosol)
   Genes: mdv:C5Q96_04625 or con:TQ29_04800
2. cis-3-Chloro-2-propene-1-ol:NAD+ oxidoreductase (rxn14089_c), EC 1.1.1.1
   cis-3-Chloro-2-propene-1-ol + NAD <-> cis-3-Chloroallyl aldehyde + NADH + H+  (cytosol)
   Genes: gva:HMPREF0424_0254

Butanoate metabolism
1. 4-Hydroxybutanoate:NAD+ oxidoreductase (rxn38972_c), EC 1.1.1.61, 1.2.1.16
   4-Oxobutanoate + NADH + H+ <-> 4-Hydroxybutanoate + NAD  (cytosol)
   Genes: gva:HMPREF0424_0561
2. butanal dehydrogenase (rxn34627_c), EC 1.2.1.10, 1.2.1.57, 1.2.1.87
   Butanal + NAD + CoA <-> NADH + H+ + Butyryl-CoA  (cytosol)
   Genes: gva:HMPREF0424_0254

Ubiquinone and other terpenoid-quinone biosynthesis
1. Tyrosine Transaminase (rxn37937_c), EC 2.6.1.1, 2.6.1.5, 2.6.1.57
   2-Oxoglutarate + L-Tyrosine <-> p-hydroxyphenylpyruvate + L-Glutamate  (cytosol)
   Genes: gva:HMPREF0424_0235 or gva:HMPREF0424_1220
2. rxn04673 (rxn04673_c), EC 2.5.1.-
   1-4-Dihydroxy-2-naphthoate + Phytyl diphosphate -> Demethylphylloquinone + CO2 + PPi + 2 H+  (cytosol)
   Genes: gva:HMPREF0424_0615

Histidine metabolism
1. 5-Amino-2-oxopentanoate:2-oxoglutarate aminotransferase (rxn38148_c), EC 2.6.1.9
   imidazole acetol-phosphate + L-Glutamate <-> L-histidinol-phosphate + 2-Oxoglutarate  (cytosol)
   Genes: gva:HMPREF0424_0235
2. L-Histidine Carboxy-Lyase (Histamine-Forming) (rxn00866_c), EC 4.1.1.22, 4.1.1.28
   H+ + L-Histidine -> Histamine + CO2  (cytosol)

Cyanoamino acid metabolism
1. (R)-Prunasin beta-D-glucohydrolase (rxn15343_c), EC 3.2.1.118
   H2O + (R)-Prunasin <-> Mandelonitrile + ALPHA-D-GLUCOSE  (cytosol)
   Genes: noa:BKM31_32915 or now:GBF35_11770
2. amygdalin beta-glucosidase (rxn15387_c), EC 3.2.1.117
   (R)-Prunasin + ALPHA-D-GLUCOSE <-> (R)-Amygdalin + H2O  (cytosol)
   Genes: noa:BKM31_32915 or now:GBF35_11770

Phenylpropanoid biosynthesis
1. Beta-D-Glucosyl-2-Coumarinate Glucohydrolase (rxn33569_c), EC 3.2.1.21
   beta-D-Glucosyl-2-coumarinate + H2O <-> 2-Coumarinate + beta-D-Glucose  (cytosol)
   Genes: noa:BKM31_32915 or now:GBF35_11770

Pentose and glucuronate interconversions
1. Pectin pectylhydrolase (rxn15321_c), EC 3.1.1.11
   Pectin + H2O <-> Methanol + Pectate  (cytosol)
   Genes: rup:DTQ70_21470
2. GALU (rxn38117_c), EC 2.7.7.9
   UTP + Glucose-1-phosphate <-> PPi + UDP-glucose  (cytosol)
   Genes: gva:HMPREF0424_0790

Zeatin biosynthesis
1. delta2-isopentenyl-diphosphate:tRNA isopentenyltransferase (rxn14073_c), EC 2.5.1.75
   tRNA + DMAPP <-> tRNA containing 6-isopentenyladenosine + PPi  (cytosol)
   Genes: gva:HMPREF0424_1090

Taurine and hypotaurine metabolism
1. Acetyl-Coa:Phosphate Acetyltransferase (rxn34298_c), EC 2.3.1.8
   Phosphate + Acetyl-CoA <-> Acetylphosphate + CoA  (cytosol)
   Genes: gva:HMPREF0424_0624
2. Acetate Kinase (Ec:2.7.2.1) (rxn34299_c), EC 2.7.2.15
   Acetate + ATP <-> ADP + Acetylphosphate  (cytosol)
   Genes: gva:HMPREF0424_0623

Fatty Acid Degradation
1. Acetyl-Coa C-Acyltransferase, Putative / 3-Ketoacyl-Coa Thiolase, Putative (rxn31210_c), EC 2.3.1.9
   2 Acetyl-CoA <-> Acetoacetyl-CoA + CoA  (cytosol)
   Genes: gva:HMPREF0424_0362
2. primary_alcohol:NAD+ oxidoreductase (rxn05871_c), EC 1.1.1.1, 1.1.1.71
   1-Alcohol + NAD <-> RCHO + NADH + H+  (cytosol)
   Genes: gva:HMPREF0424_0254

Fatty acid elongation
1. Acetyl-Coa C-Acyltransferase, Putative / 3-Ketoacyl-Coa Thiolase, Putative (rxn19980_c), EC 2.3.1.16, 2.3.1.9
   Butyryl-CoA + Acetyl-CoA <-> 3-Oxohexanoyl-CoA + CoA  (cytosol)
   Genes: gva:HMPREF0424_0362

Synthesis and degradation of ketone bodies
1. Hydroxymethylglutaryl Coa Synthase, Mitochondrial (rxn30395_c), EC 2.3.3.10, 4.1.3.5
   H2O + Acetyl-CoA + Acetoacetyl-CoA -> HMG-CoA + CoA + H+  (cytosol)
   Genes: gva:HMPREF0424_0359

glycerol degradation V
1. Phosphoenolpyruvate:glycerone phosphotransferase (rxn00745_c), EC 2.7.1.121
   Glycerone + Phosphoenolpyruvate -> Pyruvate + Glycerone-phosphate  (cytosol)
   Genes: acta:C1701_17790

Chlorocyclohexane and chlorobenzene degradation
1. Chloroacetic acid halidohydrolase (rxn03599_c), EC 3.8.1.2, 3.8.1.3
   Chloroacetic acid + H2O <-> Cl- + H+ + Glycolate  (cytosol)
   Genes: gva:HMPREF0424_0848

Naphthalene degradation
1. Alcohol:Nad+ Oxidoreductase (rxn31891_c), EC 1.1.1.1
   (2-Naphthyl)methanol + NAD <-> 2-Naphthaldehyde + NADH + H+  (cytosol)
   Genes: gva:HMPREF0424_0254
2. 1-Hydroxymethylnaphthalene:Nad+ Oxidoreductase (rxn04726_c), EC 1.1.1.1
   1-Naphthalenemethanol + NAD <-> 1-Naphthaldehyde + NADH + H+  (cytosol)
   Genes: gva:HMPREF0424_0254

Sulfur metabolism
1. alkanesulfonate, reduced-FMN:oxygen oxidoreductase (rxn07204_c), EC 1.14.14.5
   Alkanesulfonate + FMNH2 + O2 <-> Sulfite + H2O + FMN + RCHO  (cytosol)
   Genes: pam:PANA_1376

Nitrotoluene degradation
1. rxn07824 (rxn07824_c), EC 1.12.99.6, 1.2.7.1, 1.2.99.2
   2,4-Diamino-6-nitrotoluene <-> 2,4-Diamino-6-hydroxylaminotoluene  (cytosol)
   Genes: cthm:CFE_0172

Butirosin and neomycin biosynthesis
1. FMN reductase (rxn13939_c), EC 1.5.1.-, 1.5.1.29, 1.5.1.38
   NADPH + FMN + H+ <-> NADP + FMNH2  (cytosol)
   Genes: gvg:HMPREF0421_20229

Glutathione metabolism
1. Cytosol Aminopeptidase (rxn31689_c), EC 3.4.11.1, 3.4.11.2, 3.4.11.23
   R-S-Cysteinylglycine + H2O <-> R-S-Alanine + Glycine  (cytosol)
   Genes: gva:HMPREF0424_1149
2. L-cysteinylglycine dipeptidase (rxn32991_c), EC 3.4.11.1, 3.4.11.2, 3.4.11.23
   Cys-Gly + H2O <-> Glycine + L-Cysteine  (cytosol)
   Genes: gva:HMPREF0424_1149

superpathway of seleno-compound metabolism
1. O3-Acetyl-L-serine acetate-lyase (adding hydrogen sulfide) (rxn35480_c), EC 2.5.1.47
   O-Acetyl-L-serine + Selenide <-> Acetate + Selenocysteine  (cytosol)
   Genes: pfla:Pflav_073950 or gvg:HMPREF0421_21031

enterobacterial common antigen biosynthesis
1. Udp-N-Acetyl-D-Glucosamine:Undecaprenyl-Phosphate N-Acetyl-D-Glucosamine Phosphotransferase (rxn08040_c), EC 2.7.8.33
   UDP-N-acetylglucosamine + Undecaprenylphosphate <-> Undecaprenyl diphospho N-acetyl-glucosamine + UMP  (cytosol)
   Genes: gva:HMPREF0424_1083

cyanate degradation
1. Carbonic acid hydro-lyase (rxn37640_c), EC 4.2.1.1
   H+ + H2CO3 <-> H2O + CO2  (cytosol)
   Genes: gva:HMPREF0424_0017

Glycosphingolipid biosynthesis - ganglio series
1. N-Acetyl-D-galactosaminyl-(N-acetylneuraminyl)-D-galactosyl-D- glucosylceramide N-acetylhexosaminohydrolase (rxn15478_c), EC 3.2.1.52
   GM2 + H2O <-> N-Acetyl-beta-D-galactosamine + GM3  (cytosol)
   Genes: vig:BKP57_05100

pyridoxal 5'-phosphate biosynthesis II
1. Pyridoxal 5'-Phosphate Synthase (Glutamine Hydrolyzing) (rxn21635_c), EC 4.3.3.6
   L-Glutamine + ribose-5-phosphate + Glyceraldehyde3-phosphate -> 3 H2O + Phosphate + Pyridoxal phosphate + L-Glutamate + H+  (cytosol)

archaetidylserine and archaetidylethanolamine biosynthesis
1. rxn45744_c
   16 Oxidized-ferredoxins + (2S)-2,3-bis{[(3R,7R,11R)-3,7,11,15-tetramethylhexadecyl]oxy}propyl phosphate <-> 2,3-Bis-O-(geranylgeranyl)glycerol 1-phosphate + 16 Reduced-ferredoxins + 16 H+  (cytosol)

superpathway of phospholipid biosynthesis I (bacteria)
1. Cytidine Diphosphoglyceride Pyrophosphorylase (rxn36659_c), EC 2.7.7.41
   (2R)-2,3-bis(octadecanoyloxy)propyl phosphate + CTP <-> CDP-1,2-dioctadecanoylglycerol + PPi  (cytosol)

lovastatin biosynthesis
1. Acyl-Coa:Malonyl-Coa C-Acyltransferase (Decarboxylating, Oxoacyl- And Enoyl-Reducing, Thioester-Hydrolysing) (rxn07217_c), EC 2.3.1.161
   11 NADPH + S-Adenosyl-L-methionine + Acetyl-CoA + 18 H+ + 8 Malonyl-CoA -> Dihydromonacolin L + 6 H2O + 11 NADP + 9 CoA + 8 CO2 + S-Adenosyl-homocysteine  (cytosol)

superpathway of coenzyme A biosynthesis III (mammals)
1. type III pantothenate kinase (rxn42076_c), EC 2.7.1.33
   ADP + H+ -> ATP + PAN  (cytosol)

oleate biosynthesis III (cyanobacteria)
1. glycerol-3-phosphate acyltransferase (C18:0) (rxn34959_c)
   Glycerol-3-phosphate + Stearoyl-[acyl-carrier protein] <-> ACP + 1-octadecanoyl-sn-glycerol 3-phosphate  (cytosol)

Steroid biosynthesis
1. (S)-2,3-Epoxysqualene mutase (cyclizing, cycloartenol-forming) (rxn02291_c), EC 5.4.99.8
   Squalene 2,3-oxide <-> Cycloartenol  (cytosol)

L-cysteine degradation II
1. rxn47875_c
   L-Cysteine <-> H+ + H2S + Dehydroalanine  (cytosol)

sulfide oxidation IV (metazoa)
1. rxn40668_c
   GSH + H2S2O3 <-> S-Sulfanylglutathione + Sulfite  (cytosol)

superpathway of indole-3-acetate conjugate biosynthesis
1. rxn46381_c
   ATP + L-Leucine + Indoleacetate -> PPi + AMP + H+  (cytosol)

superpathway of chorismate metabolism
1. rxn47399_c, EC 2.6.1.85
   L-Glutamate -> L-Glutamine + Chorismate  (cytosol)

assimilatory sulfate reduction II
1. SULFITE-REDUCTASE-FERREDOXIN-RXN (rxn27266_c), EC 1.8.7.1
   3 H2O + H2S + 6 Oxidized-ferredoxins <-> 6 H+ + Sulfite + 6 Reduced-ferredoxins  (cytosol)

sulfur oxidation II (Fe+3-dependent)
1. SULFFEOXIDO-RXN (rxn27261_c)
   3 H2O + 4 fe3 + S-Sulfanylglutathione -> 4 Fe2+ + GSH + 5 H+ + Sulfite  (cytosol)

hydrogen sulfide biosynthesis II (mammalian)
1. rxn45238_c
   L-Cysteine <-> H2S + (2R)-2-azaniumyl-4-{[(2R)-2-azaniumyl-2-carboxylatoethyl]sulfanyl}butanoate  (cytosol)

nitrite-dependent anaerobic methane oxidation
1. R09996 (rxn16842_c)
   2 NO <-> O2 + N2  (cytosol)

hydrogen production I
1. bifurcating [FeFe] hydrogenase (rxn22535_c), EC 1.12.1.4
   NAD + 2 H2 + 2 Oxidized-ferredoxins <-> NADH + 3 H+ + 2 Reduced-ferredoxins  (cytosol)